One subsystem of SRR9219986.asm1 (Gibbons-Lab/2021_microbiome_course_data), a genome-scale metabolic model of an organism or community that the file does not name: 223 reactions and 257 genes (part 1 of 2).
The model file names no subsystems; reactions are grouped by the subsystem or pathway that their identifiers have in BiGG, VMH, KEGG or MetaCyc, so a group may be only a fragment of its pathway.

- 2 Hydroxymethyl phenol [extracellular space] + H+ [extracellular space] ⇌ 2 Hydroxymethyl phenol [cytosol] + H+ [cytosol]. 2  hydroxymethyl phenol transport inout via proton symport, no gene assigned.
- Trans 4 Hydroxy L proline [extracellular space] ⇌ Trans 4 Hydroxy L proline [cytosol]. Trans-4-Hydroxy-L-proline transport (transport mechanism unknown - evidence from biolog data), no gene assigned.
- 4-Hydroxy-L-threonine [extracellular space] ⇌ 4-Hydroxy-L-threonine [periplasm]. 4-hydroxy-L-threonine transport, encoded by k141_206_27 or k141_251_40 or k141_27_101 or k141_91_69.
- N-Acetyl-D-glucosamine [extracellular space] + Phosphoenolpyruvate [cytosol] → N-Acetyl-D-glucosamine 6-phosphate [cytosol] + Pyruvate [cytosol]. N-Acetyl-D-glucosamine transport via PEP:Pyr PTS, encoded by k141_37_26 or k141_58_88 or (k141_58_88 and k141_59_99) or (k141_223_60 and k141_58_88 and k141_59_99).
- D-Galactose [extracellular space] + Phosphoenolpyruvate [cytosol] ⇌ D-Galactose 6-phosphate [cytosol] + Pyruvate [cytosol]. Galactose transport via PTS, encoded by k141_172_122 and k141_244_12 and k141_58_88.
- Lactose [extracellular space] + Phosphoenolpyruvate [cytosol] ⇌ Lactose-6-phosphate [cytosol] + Pyruvate [cytosol]. Lactose transport via PEP:Pyr PTS, encoded by k141_172_122 and k141_244_12.
- Adenosine [extracellular space] + H+ [extracellular space] → Adenosine [cytosol] + H+ [cytosol]. Adenosine transport in via proton symport, encoded by k141_251_90 or k141_59_47.
- Ala-Gln [extracellular space] + ATP [cytosol] + H2O [cytosol] → ADP [cytosol] + Ala-Gln [cytosol] + H+ [cytosol] + Phosphate [cytosol]. Dipeptide transport via ABC system ala-gln, encoded by k141_172_16.
- L-alanylglycine [extracellular space] + ATP [cytosol] + H2O [cytosol] → ADP [cytosol] + L-alanylglycine [cytosol] + H+ [cytosol] + Phosphate [cytosol]. Dipeptide transport via ABC system ala-gly, encoded by k141_172_16.
- Ala-His [extracellular space] + ATP [cytosol] + H2O [cytosol] → ADP [cytosol] + Ala-His [cytosol] + H+ [cytosol] + Phosphate [cytosol]. Dipeptide transport via ABC system ala-his, encoded by k141_172_16.
- Ala-Leu [extracellular space] + ATP [cytosol] + H2O [cytosol] → ADP [cytosol] + Ala-Leu [cytosol] + H+ [cytosol] + Phosphate [cytosol]. Dipeptide transport via ABC system ala-leu, encoded by k141_172_16.
- Ala-L-Thr-L [extracellular space] + ATP [cytosol] + H2O [cytosol] → ADP [cytosol] + Ala-L-Thr-L [cytosol] + H+ [cytosol] + Phosphate [cytosol]. Dipeptide transport via ABC system ala-thr, encoded by k141_172_16.
- L-Alanine [extracellular space] + ATP [cytosol] + H2O [cytosol] → ADP [cytosol] + L-Alanine [cytosol] + H+ [cytosol] + Phosphate [cytosol]. L-alanine transport via ABC system, encoded by k141_172_295 or k141_172_296 or k141_230_38 or k141_91_49 or (k141_147_116 and k141_147_117 and k141_147_118 and k141_147_119).
- Arbutin [extracellular space] + Phosphoenolpyruvate [cytosol] → Arbutin 6-phosphate [cytosol] + Pyruvate [cytosol]. Arbutin transport via PEPPyr PTS, encoded by k141_58_88 or (k141_25_6 and k141_58_88).
- L-Arabinose [extracellular space] + H+ [extracellular space] → L-Arabinose [cytosol] + H+ [cytosol]. L-arabinose transport via proton symport, encoded by k141_143_132 or k141_161_26.
- L-Ascorbate [extracellular space] + Phosphoenolpyruvate [cytosol] → L-ascorbate-6-phosphate [cytosol] + Pyruvate [cytosol]. L-ascorbate transport via PEP:Pyr PTS, encoded by k141_55_56 and k141_58_88.
- L-Asparagine [extracellular space] + H+ [extracellular space] → L-Asparagine [cytosol] + H+ [cytosol]. L asparagine reversible transport via proton symport, encoded by k141_251_98 or k141_36_45 or k141_55_4.
- Arsenite [cytosol] ⇌ Arsenite [extracellular space]. Arsenite transport via diffusion (extracellular to cytoplasm), encoded by k141_141_14.
- Arsenate [cytosol] → Arsenate [extracellular space]. Arsenate transporter, encoded by k141_141_14.
- L-Aspartate [extracellular space] + ATP [cytosol] + H2O [cytosol] → ADP [cytosol] + L-Aspartate [cytosol] + H+ [cytosol] + Phosphate [cytosol]. L-aspartate transport via ABC system (EC 3.6.3.21), encoded by k141_172_295 or k141_172_296 or k141_230_38 or k141_91_49 or (k141_172_295 and k141_172_296) or (k141_59_112 and k141_59_113 and k141_59_114 and k141_59_115).
- L-Aspartate [extracellular space] + H+ [extracellular space] → L-Aspartate [cytosol] + H+ [cytosol]. L aspartate reversible transport via proton symport, encoded by k141_140_47 or k141_143_120 or k141_251_98 or k141_36_45 or k141_55_4.
- Beta-Alanine [extracellular space] + H+ [extracellular space] → Beta-Alanine [cytosol] + H+ [cytosol]. Beta Alanine transport in via proton symport, encoded by k141_75_23.
- ATP [cytosol] + Butanesulfonate [extracellular space] + H2O [cytosol] → ADP [cytosol] + Butanesulfonate [cytosol] + H+ [cytosol] + Phosphate [cytosol]. Butanesulfonate transport via ABC system, encoded by k141_79_4 and k141_91_64.
- ATP [cytosol] + Calcium [cytosol] + H2O [cytosol] → ADP [cytosol] + Calcium [extracellular space] + H+ [cytosol] + Phosphate [cytosol]. Calcium efflux  via ABC system (EC 3.6.3.8), encoded by k141_55_111.
- Calcium [cytosol] + H+ [extracellular space] → Calcium [extracellular space] + H+ [cytosol]. Calcium transport inout via proton antiporter, encoded by k141_105_34.
- 2 Ferrocytochrome c C42H53FeN8O6S2 [cytosol] + Hydrogen peroxide [periplasm] → 2 Ferricytochrome c C42H52FeN8O6S2 [cytosol] + 2 H2O [periplasm]. Cytochrome c peroxidase, encoded by k141_156_22.
- ATP [cytosol] + Cadmium [cytosol] + H2O [cytosol] → ADP [cytosol] + Cadmium [extracellular space] + H+ [cytosol] + Phosphate [cytosol]. Cadmium transport out via ABC system (EC 3.6.3.3, 3.6.3.46), encoded by k141_147_131 or k141_49_9.
- ATP [cytosol] + Cellobiose [extracellular space] + H2O [cytosol] → ADP [cytosol] + Cellobiose [cytosol] + H+ [cytosol] + Phosphate [cytosol]. Cellobiose transport via ATP transporter, encoded by k141_154_5 and k141_27_49.
- ATP [cytosol] + Choline sulfate [extracellular space] + H2O [cytosol] → ADP [cytosol] + Choline sulfate [cytosol] + H+ [cytosol] + Phosphate [cytosol]. Choline sulfate transport in via ABC system, encoded by k141_103_10 and k141_103_11.
- ATP [cytosol] + L-Carnitine [extracellular space] + H2O [cytosol] → ADP [cytosol] + L-Carnitine [cytosol] + H+ [cytosol] + Phosphate [cytosol]. L-carnitine transport via ABC system, encoded by k141_103_10 or (k141_103_10 and k141_103_11).
- Cytosine [extracellular space] + H+ [extracellular space] → Cytosine [cytosol] + H+ [cytosol]. Cytosine transport in via proton symport, encoded by k141_59_47 or k141_68_34.
- ATP [cytosol] + Crotonobetaine [extracellular space] + H2O [cytosol] → ADP [cytosol] + Crotonobetaine [cytosol] + H+ [cytosol] + Phosphate [cytosol]. Crotonobetaine transport in via ABC system, encoded by k141_103_10 or (k141_103_10 and k141_103_11).
- ATP [cytosol] + L-Cysteine [extracellular space] + H2O [cytosol] → ADP [cytosol] + L-Cysteine [cytosol] + H+ [cytosol] + Phosphate [cytosol]. L-cysteine transport via ABC system (EC 3.6.3.21), encoded by k141_172_295 or k141_172_296 or k141_230_38 or k141_91_49 or (k141_172_296 and k141_23_61).
- Cytidine [extracellular space] + H+ [extracellular space] → Cytidine [cytosol] + H+ [cytosol]. Cytidine transport in via proton symport, encoded by k141_251_90 or k141_251_93 or k141_32_29.
- Chloride [extracellular space] ⇌ Chloride [cytosol]. Major Facilitator(MFS) TCDB:2.A.1.14.6, encoded by k141_151_28.
- D-Alanine [extracellular space] + H+ [extracellular space] → D-Alanine [cytosol] + H+ [cytosol]. D-alanine transport via proton symport, encoded by k141_119_121 or k141_218_32 or k141_55_77.
- Dodecanoate (n-C12:0) [periplasm] + H+ [periplasm] → Dodecanoate (n-C12:0) [cytosol] + H+ [cytosol]. Dodecanoate transport via proton symport, encoded by k141_23_103.
- Dihydroxyacetone [extracellular space] ⇌ Dihydroxyacetone [cytosol]. Dihydroxyacetone transport via facilitated diffusion, encoded by k141_77_59.
- Ala L asp L [extracellular space] + ATP [cytosol] + H2O [cytosol] → ADP [cytosol] + Ala L asp L [cytosol] + H+ [cytosol] + Phosphate [cytosol]. Dipeptide transport via ABC system  ala asp, encoded by k141_172_16 or (k141_154_6 and k141_154_7 and k141_154_8 and k141_27_83).
- ATP [cytosol] + Gly glu L [extracellular space] + H2O [cytosol] → ADP [cytosol] + Gly glu L [cytosol] + H+ [cytosol] + Phosphate [cytosol]. Dipeptide transport via ABC system  gly glu, encoded by k141_172_16 or (k141_154_6 and k141_154_7 and k141_154_8 and k141_27_83).
- ATP [cytosol] + H2O [cytosol] + Met L ala L C8H16N2O3S [extracellular space] → ADP [cytosol] + H+ [cytosol] + Met L ala L C8H16N2O3S [cytosol] + Phosphate [cytosol]. Dipeptide transport via ABC system  met ala, encoded by k141_172_16 or (k141_154_6 and k141_154_7 and k141_154_8 and k141_27_83).
- ATP [cytosol] + Gly asp L [extracellular space] + H2O [cytosol] → ADP [cytosol] + Gly asp L [cytosol] + H+ [cytosol] + Phosphate [cytosol]. Dipeptide transport via ABC system  gly asp, encoded by k141_172_16 or (k141_154_6 and k141_154_7 and k141_154_8 and k141_27_83).
- ATP [cytosol] + Gly pro L C7H12N2O3 [extracellular space] + H2O [cytosol] → ADP [cytosol] + Gly pro L C7H12N2O3 [cytosol] + H+ [cytosol] + Phosphate [cytosol]. Dipeptide transport via ABC system  gly pro L, encoded by k141_172_16 or (k141_154_6 and k141_154_7 and k141_154_8 and k141_27_83).
- ATP [cytosol] + Cys Gly [extracellular space] + H2O [cytosol] → ADP [cytosol] + Cys Gly [cytosol] + H+ [cytosol] + Phosphate [cytosol]. Dipeptide transport via ABC system  cgly, encoded by k141_172_16 or (k141_154_6 and k141_154_7 and k141_154_8 and k141_27_83).
- Ala L glu L [extracellular space] + ATP [cytosol] + H2O [cytosol] → ADP [cytosol] + Ala L glu L [cytosol] + H+ [cytosol] + Phosphate [cytosol]. Dipeptide transport via ABC system  ala glu, encoded by k141_172_16 or (k141_154_6 and k141_154_7 and k141_154_8 and k141_27_83).
- ATP [cytosol] + Gly asn L [extracellular space] + H2O [cytosol] → ADP [cytosol] + Gly asn L [cytosol] + H+ [cytosol] + Phosphate [cytosol]. Dipeptide transport via ABC system  gly asn, encoded by k141_172_16 or (k141_154_6 and k141_154_7 and k141_154_8 and k141_27_83).
- 5'-deoxyribose [cytosol] → 5'-deoxyribose [extracellular space]. 5-Deoxy-D-ribose transport by diffusion, no gene assigned.
- 5-Methylthio-5-deoxy-D-ribulose 1-phosphate [cytosol] → 5-Methylthio-5-deoxy-D-ribulose 1-phosphate [extracellular space]. S-methyl-5-thio-D-ribose 1-phosphate transport via diffusion, no gene assigned.
- H+ [extracellular space] + D-Serine [extracellular space] → H+ [cytosol] + D-Serine [cytosol]. D-serine transport via proton symport, encoded by k141_119_121 or k141_218_32 or k141_55_77.
- 1-deoxy-D-xylulose [extracellular space] ⇌ 1-deoxy-D-xylulose [periplasm]. 1-deoxy-d-xyluose transport, encoded by k141_206_27 or k141_251_40 or k141_27_101 or k141_91_69.
- Ethanolamine [extracellular space] + H+ [extracellular space] → Ethanolamine [cytosol] + H+ [cytosol]. Ethanolamine transport inout via proton symport, encoded by k141_58_61.
- ATP [cytosol] + Ethanesulfonate [extracellular space] + H2O [cytosol] → ADP [cytosol] + Ethanesulfonate [cytosol] + H+ [cytosol] + Phosphate [cytosol]. Ethanesulfonate transport via ABC system, encoded by k141_79_4 and k141_91_64.
- ATP [cytosol] + Fe2+ [extracellular space] + H2O [cytosol] → ADP [cytosol] + Fe2+ [cytosol] + H+ [cytosol] + Phosphate [cytosol]. Iron (II) transport via ABC system, encoded by k141_147_69 or k141_59_171 or (k141_142_11 and k141_59_169) or (k141_59_169 and k141_59_170 and k141_59_171) or (k141_142_11 and k141_142_12 and k141_142_13 and k141_59_171).
- ATP [cytosol] + Fe(III)dicitrate [extracellular space] + H2O [cytosol] → ADP [cytosol] + 2 Citrate [cytosol] + Iron (Fe3+) [cytosol] + H+ [cytosol] + Phosphate [cytosol]. Iron transport from ferric-dicitrate via ABC system, encoded by k141_59_169 and k141_59_170.
- Iron (Fe3+) [extracellular space] ⇌ Iron (Fe3+) [cytosol]. Ferric iron uptake, plasma membrane, encoded by (k141_223_135 and k141_223_136) or (k141_223_136 and k141_30_17).
- ATP [cytosol] + Iron (Fe3+) [extracellular space] + H2O [cytosol] → ADP [cytosol] + Iron (Fe3+) [cytosol] + H+ [cytosol] + Phosphate [cytosol]. Iron (III) transport via ABC system (EC 3.6.3.30), encoded by k141_105_13 or k141_141_27 or k141_141_28 or k141_59_171 or k141_99_12 or (k141_105_12 and k141_105_13) or (k141_105_12 and k141_141_27) or (k141_105_13 and k141_141_28) or (k141_141_27 and k141_141_28).
- ATP [cytosol] + 2 Citrate [extracellular space] + Iron (Fe3+) [extracellular space] + H2O [cytosol] → ADP [cytosol] + 2 Citrate [cytosol] + Iron (Fe3+) [cytosol] + H+ [cytosol] + Phosphate [cytosol]. Iron  III  dicitrate transport via ABC system, encoded by k141_141_27 or k141_142_14 or (k141_105_12 and k141_105_13) or (k141_141_27 and k141_141_28) or (k141_142_11 and k141_142_13 and k141_59_169).
- Formate [extracellular space] + H+ [extracellular space] → Formate [cytosol] + H+ [cytosol]. Formate transport in via proton symport, encoded by k141_54_5 or k141_58_18.
- D-Fructose [extracellular space] + Phosphoenolpyruvate [cytosol] → D-Fructose 1-phosphate [cytosol] + Pyruvate [cytosol]. D-fructose transport via PEP:Pyr PTS, encoded by k141_165_66 or k141_251_87 or (k141_165_64 and k141_172_203) or (k141_172_201 and k141_58_88) or (k141_172_202 and k141_58_88) or (k141_172_203 and k141_58_88) or (k141_251_87 and k141_58_88) or (k141_77_87 and k141_77_88) or (k141_165_63 and k141_172_203 and k141_175_26) or (k141_165_64 and k141_172_203 and k141_175_27) or (k141_165_64 and k141_172_201 and k141_172_203 and k141_175_27) or (k141_172_201 and k141_172_202 and k141_172_203 and k141_58_88).
- D-Fructose [periplasm] + H+ [periplasm] → D-Fructose [cytosol] + H+ [cytosol]. D-fructose transport in via proton symport (periplasm), encoded by k141_27_45.
- Fumarate [extracellular space] + H+ [extracellular space] → Fumarate [cytosol] + H+ [cytosol]. Fumarate reversible transport via symport, encoded by k141_156_12 or k141_172_88.
- D-Galactonate [extracellular space] + H+ [extracellular space] → D-Galactonate [cytosol] + H+ [cytosol]. D-galactonate transport via proton symport, reversible, encoded by k141_165_57.
- D Galactarate [extracellular space] + H+ [extracellular space] → D Galactarate [cytosol] + H+ [cytosol]. Galactarate transport in via proton symport, encoded by k141_161_76.
- Galactitol [extracellular space] + Phosphoenolpyruvate [cytosol] → Galactitol 1-phosphate [cytosol] + Pyruvate [cytosol]. Galactitol transport via PEP:Pyr PTS, encoded by k141_58_88 or (k141_147_147 and k141_31_38) or (k141_147_147 and k141_58_88) or (k141_147_145 and k141_147_147 and k141_31_38).
- D-Galacturonate [extracellular space] + H+ [extracellular space] → D-Galacturonate [cytosol] + H+ [cytosol]. D-galacturonate transport via proton symport, reversible, encoded by k141_165_57.
- ATP [cytosol] + D-Galactose [extracellular space] + H2O [cytosol] → ADP [cytosol] + D-Galactose [cytosol] + H+ [cytosol] + Phosphate [cytosol]. D-galactose transport via ABC system (EC 3.6.3.17), encoded by k141_251_105 or (k141_99_10 and k141_99_11 and k141_99_9).
- D-Galactose [extracellular space] + H+ [extracellular space] → D-Galactose [cytosol] + H+ [cytosol]. D galactose transport in via proton symport, encoded by k141_119_161 or k141_140_1 or k141_161_26 or k141_161_64 or k141_172_160.
- D-Glucosamine [extracellular space] + Phosphoenolpyruvate [cytosol] → D-Glucosamine 6-phosphate [cytosol] + Pyruvate [cytosol]. D-glucosamine transport via PEP:Pyr PTS, encoded by k141_37_26 or k141_55_109 or k141_58_88 or (k141_58_88 and k141_59_99).
- ATP [cytosol] + Gamma-butyrobetaine [extracellular space] + H2O [cytosol] → ADP [cytosol] + Gamma-butyrobetaine [cytosol] + H+ [cytosol] + Phosphate [cytosol]. Gamma butyrobetaine transport in via ABC system, encoded by k141_103_10 and k141_103_11.
- D-Gluconate [extracellular space] + H+ [extracellular space] → D-Gluconate [cytosol] + H+ [cytosol]. D-gluconate transport via proton symport, reversible, encoded by k141_147_75 or k141_203_2.
- D-Glucuronate [extracellular space] + H+ [extracellular space] → D-Glucuronate [cytosol] + H+ [cytosol]. D-glucuronate transport via proton symport, reversible, encoded by k141_165_57 or k141_243_52.
- ATP [cytosol] + D-Glucose [extracellular space] + H2O [cytosol] → ADP [cytosol] + D-Glucose [cytosol] + H+ [cytosol] + Phosphate [cytosol]. D-glucose transport via ABC system (EC 3.6.3.17), encoded by k141_27_68 or (k141_27_68 and k141_27_74) or (k141_147_111 and k141_147_113 and k141_99_9) or (k141_99_10 and k141_99_11 and k141_99_9).
- D-Glucose [extracellular space] + Phosphoenolpyruvate [cytosol] → D-Glucose 6-phosphate [cytosol] + Pyruvate [cytosol]. D-glucose transport via PEP:Pyr PTS, encoded by k141_25_6 or k141_37_26 or (k141_172_2 and k141_58_87) or (k141_172_201 and k141_58_88) or (k141_172_202 and k141_58_88) or (k141_172_203 and k141_58_88) or (k141_223_60 and k141_58_88) or (k141_58_88 and k141_59_99) or (k141_172_2 and k141_223_60 and k141_58_88).
- ATP [cytosol] + L-Glutamine [extracellular space] + H2O [cytosol] → ADP [cytosol] + L-Glutamine [cytosol] + H+ [cytosol] + Phosphate [cytosol]. L-glutamine transport via ABC system (EC 3.6.3.21), encoded by k141_172_295 or k141_172_296 or k141_230_38 or k141_54_29 or k141_91_49 or (k141_230_38 and k141_230_39) or (k141_230_40 and k141_54_29) or (k141_23_63 and k141_59_115) or (k141_172_296 and k141_172_298 and k141_230_38) or (k141_172_296 and k141_230_40 and k141_59_114 and k141_6_2).
- ATP [cytosol] + Beta-1,3/1,4-glucan (Barley, n=6, Glc beta1->3,4 Glc) [extracellular space] + H2O [cytosol] → ADP [cytosol] + Beta-1,3/1,4-glucan (Barley, n=6, Glc beta1->3,4 Glc) [cytosol] + H+ [cytosol] + Phosphate [cytosol]. Glucan transport via ATP transporter, encoded by k141_251_75.
- ATP [cytosol] + Beta-1,3/1,4-glucan (Barley, n=4, Glc beta1->3,4 Glc) [extracellular space] + H2O [cytosol] → ADP [cytosol] + Beta-1,3/1,4-glucan (Barley, n=4, Glc beta1->3,4 Glc) [cytosol] + H+ [cytosol] + Phosphate [cytosol]. Glucan transport via ATP transporter, encoded by k141_251_75.
- ATP [cytosol] + L-Glutamate [extracellular space] + H2O [cytosol] → ADP [cytosol] + L-Glutamate [cytosol] + H+ [cytosol] + Phosphate [cytosol]. L-glutamate transport via ABC system (EC 3.6.3.21), encoded by k141_172_295 or k141_172_296 or k141_230_38 or k141_91_49 or (k141_172_295 and k141_172_296) or (k141_230_38 and k141_230_39) or (k141_59_112 and k141_59_113 and k141_59_114 and k141_59_115).
- L-Glutamate [extracellular space] + H+ [extracellular space] → L-Glutamate [cytosol] + H+ [cytosol]. L glutamate transport via proton symport  reversible, encoded by k141_140_47 or k141_143_120 or k141_172_160 or k141_251_98.
- L-Glutamate [extracellular space] + Sodium [extracellular space] → L-Glutamate [cytosol] + Sodium [cytosol]. Na+/glutamate symport, encoded by k141_140_47 or k141_143_120 or k141_172_115 or k141_59_39.
- Glycerol 3-phosphate [extracellular space] + H+ [extracellular space] → Glycerol 3-phosphate [cytosol] + H+ [cytosol]. Glycerol 3 phosphate transport in via proton symport, encoded by k141_251_10.
- ATP [cytosol] + Glycine betaine [extracellular space] + H2O [cytosol] → ADP [cytosol] + Glycine betaine [cytosol] + H+ [cytosol] + Phosphate [cytosol]. Glycine betaine transport via ABC system, encoded by k141_103_10 or (k141_103_10 and k141_103_11) or (k141_103_10 and k141_103_8) or (k141_75_6 and k141_75_7) or (k141_103_10 and k141_103_8 and k141_75_7).
- Glycine betaine [extracellular space] + H+ [extracellular space] → Glycine betaine [cytosol] + H+ [cytosol]. Glycine betaine transport via proton symport, reversible, encoded by k141_214_3.
- ATP [cytosol] + Glycerol 3-phosphate [extracellular space] + H2O [cytosol] → ADP [cytosol] + Glycerol 3-phosphate [cytosol] + H+ [cytosol] + Phosphate [cytosol]. Sn-Glycerol 3-phosphate transport via ABC system (EC 3.6.3.20), encoded by (k141_147_111 and k141_147_112) or (k141_147_113 and k141_147_114).
- Glycerol 3-phosphate [extracellular space] + Phosphate [cytosol] → Glycerol 3-phosphate [cytosol] + Phosphate [extracellular space]. Glycerol-3-phosphate : phosphate antiporter, encoded by k141_133_10 or k141_133_36 or k141_251_10.
- ATP [cytosol] + Gly-Cys [extracellular space] + H2O [cytosol] → ADP [cytosol] + Gly-Cys [cytosol] + Phosphate [cytosol]. Gly-Cys ABC transporters, encoded by k141_172_16.
- ATP [cytosol] + Gly-Gln [extracellular space] + H2O [cytosol] → ADP [cytosol] + Gly-Gln [cytosol] + H+ [cytosol] + Phosphate [cytosol]. Dipeptide transport via ABC system gly-gln, encoded by k141_172_16.
- ATP [cytosol] + Glycine-glycine-glutamine tripeptide [extracellular space] + H2O [cytosol] → ADP [cytosol] + Glycine-glycine-glutamine tripeptide [cytosol] + H+ [cytosol] + Phosphate [cytosol]. Tripeptide transport, encoded by k141_172_16.
- ATP [cytosol] + Gly-Leu [extracellular space] + H2O [cytosol] → ADP [cytosol] + Gly-Leu [cytosol] + Phosphate [cytosol]. Gly-Leu ABC transporters, encoded by k141_172_16.
- ATP [cytosol] + Gly-Met [extracellular space] + H2O [cytosol] → ADP [cytosol] + Gly-Met [cytosol] + H+ [cytosol] + Phosphate [cytosol]. Dipeptide transport via ABC system gly-met, encoded by k141_172_16.
- ATP [cytosol] + Gly-Phe [extracellular space] + H2O [cytosol] → ADP [cytosol] + Gly-Phe [cytosol] + Phosphate [cytosol]. Gly-Phe ABC transporters, encoded by k141_172_16.
- ATP [cytosol] + Gly-Tyr [extracellular space] + H2O [cytosol] → ADP [cytosol] + Gly-Tyr [cytosol] + Phosphate [cytosol]. Gly-Try ABC transporters, encoded by k141_172_16.
- ATP [cytosol] + Glycine [periplasm] + H2O [cytosol] → ADP [cytosol] + Glycine [cytosol] + H+ [cytosol] + Phosphate [cytosol]. Glycine transport via ABC system, encoded by (k141_147_116 and k141_147_117 and k141_147_118 and k141_68_23) or (k141_6_2 and k141_6_3 and k141_6_5 and k141_6_6).
- ATP [cytosol] + Reduced glutathione [extracellular space] + H2O [cytosol] → ADP [cytosol] + Reduced glutathione [cytosol] + H+ [cytosol] + Phosphate [cytosol]. Glutathione transport, encoded by (k141_154_7 and k141_230_58) or (k141_172_295 and k141_172_296) or (k141_172_296 and k141_23_61) or (k141_147_140 and k141_230_58 and k141_251_75 and k141_27_50) or (k141_147_140 and k141_230_58 and k141_27_49 and k141_27_50) or (k141_230_58 and k141_230_61 and k141_251_75 and k141_27_50) or (k141_230_58 and k141_230_61 and k141_27_49 and k141_27_50) or (k141_230_58 and k141_251_75 and k141_27_48 and k141_27_50) or (k141_230_58 and k141_27_48 and k141_27_49 and k141_27_50).
- Hydrogen sulfide [cytosol] ⇌ Hydrogen sulfide [extracellular space]. H2s transport (diffusion), spontaneous (no gene).
- H+ [periplasm] + Hexadecanoate (n-C16:0) [periplasm] → H+ [cytosol] + Hexadecanoate (n-C16:0) [cytosol]. Hexadecanoate transport via proton symport, encoded by k141_23_100.
- ATP [cytosol] + H2O [cytosol] + Protoheme [extracellular space] → ADP [cytosol] + H+ [cytosol] + Protoheme [cytosol] + Phosphate [cytosol]. Heme transport via ABC system (EC 3.6.3.41), encoded by k141_142_11 or k141_251_55 or (k141_142_11 and k141_142_12).
- ATP [cytosol] + H2O [cytosol] + Hexanesulfonate [extracellular space] → ADP [cytosol] + H+ [cytosol] + Hexanesulfonate [cytosol] + Phosphate [cytosol]. Hexanesulfonate transport via ABC system, encoded by k141_79_4 and k141_91_64.
- Mercury charged 2 [extracellular space] ⇌ Mercury charged 2 [cytosol]. Mercury transport, no gene assigned.
- ATP [cytosol] + H2O [cytosol] + L-Histidine [extracellular space] → ADP [cytosol] + H+ [cytosol] + L-Histidine [cytosol] + Phosphate [cytosol]. L-histidine transport via ABC system (EC 3.6.3.21), encoded by k141_172_295 or k141_172_296 or k141_230_38 or k141_23_61 or k141_23_62 or k141_23_63 or k141_23_65 or k141_91_49.
- H+ [extracellular space] + L-Histidine [extracellular space] → H+ [cytosol] + L-Histidine [cytosol]. L histidine reversible transport via proton symport, encoded by k141_251_98.
- 4-Amino-5-hydroxymethyl-2-methylpyrimidine [extracellular space] + ATP [cytosol] + H2O [cytosol] → 4-Amino-5-hydroxymethyl-2-methylpyrimidine [cytosol] + ADP [cytosol] + H+ [cytosol] + Phosphate [cytosol]. Hydroxymethl pyrimidine phosphate ABC transport, encoded by k141_230_49.
- 4-Hydroxyphenylacetate [extracellular space] + H+ [extracellular space] → 4-Hydroxyphenylacetate [cytosol] + H+ [cytosol]. Ydroxyphenylacetate transport in via proton symporter, encoded by k141_251_22.
- H+ [extracellular space] + Hydroquinone [extracellular space] ⇌ H+ [cytosol] + Hydroquinone [cytosol]. Hydroquinone transport inout via proton symport, no gene assigned.
- ATP [cytosol] + H2O [cytosol] + L-Isoleucine [extracellular space] → ADP [cytosol] + H+ [cytosol] + L-Isoleucine [cytosol] + Phosphate [cytosol]. L-isoleucine transport via ABC system, encoded by k141_172_295 or k141_172_296 or k141_230_38 or k141_91_49 or (k141_147_116 and k141_147_117 and k141_147_118 and k141_147_119).
- H+ [extracellular space] + L-Isoleucine [extracellular space] → H+ [cytosol] + L-Isoleucine [cytosol]. L isoleucine reversible transport via proton symport, encoded by k141_79_34.
- ATP [cytosol] + H2O [cytosol] + Myo-Inositol [extracellular space] → ADP [cytosol] + H+ [cytosol] + Myo-Inositol [cytosol] + Phosphate [cytosol]. Inositol transport in via ABC transport, encoded by k141_27_74.
- H+ [extracellular space] + Myo-Inositol [extracellular space] → H+ [cytosol] + Myo-Inositol [cytosol]. Inositol transport in via proton symport, encoded by k141_119_161 or k141_161_26 or k141_57_17.
- H+ [extracellular space] + Inosine [extracellular space] → H+ [cytosol] + Inosine [cytosol]. Inosine transport in via proton symport, encoded by k141_32_29 or k141_59_47.
- ATP [cytosol] + H2O [cytosol] + Isethionate [extracellular space] → ADP [cytosol] + H+ [cytosol] + Isethionate [cytosol] + Phosphate [cytosol]. Isethionate transport via ABC system, encoded by k141_79_4 and k141_91_64.
- ATP [cytosol] + H2O [cytosol] + Lactose [extracellular space] → ADP [cytosol] + H+ [cytosol] + Lactose [cytosol] + Phosphate [cytosol]. Lactose transport via ABC system (import), encoded by k141_27_49 or k141_27_68 or (k141_147_112 and k141_147_113).
- ATP [cytosol] + H2O [cytosol] + L-Leucine [extracellular space] → ADP [cytosol] + H+ [cytosol] + L-Leucine [cytosol] + Phosphate [cytosol]. L-leucine transport via ABC system, encoded by k141_172_295 or k141_172_296 or k141_230_38 or k141_91_49 or (k141_147_116 and k141_147_117 and k141_147_118 and k141_147_119).
- L-Leucine [periplasm] + Sodium [periplasm] ⇌ L-Leucine [cytosol] + Sodium [cytosol]. L-leucine transport in via sodium symport, encoded by k141_79_34.
- H+ [extracellular space] + L-Leucine [extracellular space] → H+ [cytosol] + L-Leucine [cytosol]. L leucine reversible transport via proton symport, encoded by k141_79_34.

Subsystem: Transport